AGORA2 Streptococcus pneumoniae GA16121: Butanoate metabolism
Organism: Streptococcus pneumoniae GA16121
4 reactions and 6 genes.

- (S)-2-Acetolactate + proton -> (R)-Acetoin + Carbon dioxide in the cytosol. acetolactate decarboxylase (EC 4.1.1.5), encoded by SPAR38_RS09780.
- (R)-Acetoin + Coenzyme A + Nicotinamide adenine dinucleotide <-> Acetaldehyde + Acetyl-CoA + proton + Nicotinamide adenine dinucleotide - reduced in the cytosol. acetoin dehydrogenase complex (EC 2.3.1.190), encoded by SPAR38_RS08275 and SPAR38_RS08285 and SPAR38_RS08270 and SPAR38_RS08280.
- R R 2 3 Butanediol + Nicotinamide adenine dinucleotide <-> (R)-Acetoin + proton + Nicotinamide adenine dinucleotide - reduced in the cytosol. R R butanediol dehydrogenase (EC 1.1.1.4), encoded by SPAR38_RS05650.
- (S,S)-2,3-Butanediol + Nicotinamide adenine dinucleotide <-> (S)-Acetoin + proton + Nicotinamide adenine dinucleotide - reduced in the cytosol. (S,S)-Butane-2,3-diol:NAD+ oxidoreductase (EC 1.1.1.76), encoded by SPAR38_RS05650.